Model Exported from COBRA Toolbox (emilpaulitz/PCM): MetaCyc:L-homoserine biosynthesis
Organism: an organism or community that the file does not name
6 reactions and 4 genes.

1. ATP:L-aspartate 4-phosphotransferase, EC 2.7.2.4
   Adenosine 5-triphosphate + Aspartate + 69.1767 prot_G00155 → Adenosine 5-diphosphate + Aspartyl-4-phosphate  (chloroplast)
   Genes: ATShahdara_1G37920

2. L-Aspartate-4-semialdehyde:NADP+ oxidoreductase (phosphorylating) (reversible), EC 1.2.1.11
   NADPH + H+, proton + Aspartyl-4-phosphate + 0.447731 prot_standard → NADP+ + Orthophosphate + Aspartate 4-semialdehyde  (chloroplast)

3. L-Aspartate-4-semialdehyde:NADP+ oxidoreductase (phosphorylating), EC 1.2.1.11
   NADP+ + Orthophosphate + Aspartate 4-semialdehyde + 0.447731 prot_standard → NADPH + H+, proton + Aspartyl-4-phosphate  (chloroplast)

4. ATP:L-aspartate 4-phosphotransferase, EC 2.7.2.4
   Adenosine 5-triphosphate + Aspartate + 42.631 prot_G00727 → Adenosine 5-diphosphate + Aspartyl-4-phosphate  (chloroplast)
   Genes: ATShahdara_3G11090

5. ATP:L-aspartate 4-phosphotransferase, EC 2.7.2.4
   Adenosine 5-triphosphate + Aspartate + 69.8682 prot_G01203 → Adenosine 5-diphosphate + Aspartyl-4-phosphate  (chloroplast)
   Genes: ATShahdara_4G26820

6. ATP:L-aspartate 4-phosphotransferase, EC 2.7.2.4
   Adenosine 5-triphosphate + Aspartate + 43.375 prot_G01239 → Adenosine 5-diphosphate + Aspartyl-4-phosphate  (chloroplast)
   Genes: ATShahdara_5G21120

Genes: ATShahdara_1G37920, ATShahdara_3G11090, ATShahdara_4G26820, ATShahdara_5G21120